Glycerophospholipid metabolism in Escherichia coli B7A (part 1 of 2)
Subsystem of AGORA2 Escherichia coli B7A, a genome-scale metabolic model of Escherichia coli B7A, version 2.01. It holds 202 reactions and 70 genes.

reaction | equation | compartment | EC | gene rule | PMID
CDPcholine:1-alkenyl-2-acylglycerol cholinephosphotransferase | 1-Alkenyl-2-acylglycerol + CDPcholine <-> Choline plasmalogen + CMP + H+ | cytosol | - | WP_001297350.1 | -
Acetyl-CoA:1-alkyl-sn-glycero-3-phosphate 2-O-acetyltransferase | 1-alkyl-sn-glycerol 3-phosphate(1-) + Acetyl-CoA + H+ <-> 2-Acetyl-1-alkyl-sn-glycero-3-phosphate + CoA | cytosol | - | L960_RS05220 or WP_000989414.1 | -
14-methyl-hexa-decanoyl-ACP[acyl-carrier-protein] transferase | 14-methyl-hexa-decanoyl-ACP + CoA <-> acyl carrier protein + fa12coa,Anteiso-C17:0 CoA Anteisoheptadecanoyl-CoA | cytosol | 2.3.1.180 | L960_RS01495 | -
2-methylbutanoyl-CoA[acyl-carrier-protein] transferase | 2-methylbutanoyl-CoA(4-) + acyl carrier protein <-> 2-methylbutanoyl-ACP,2-methylbutyryl-ACP + CoA | cytosol | 2.3.1.180 | L960_RS01495 | -
12-methyl-tetra-decanoyl-ACP[acyl-carrier-protein] transferase | 12-methyl-tetra-decanoyl-ACP + CoA <-> acyl carrier protein + fa4coa,Anteiso-C15:0 CoA Anteisopentadecanoyl-CoA | cytosol | 2.3.1.180 | L960_RS01495 | -
2-methylpropionyl-CoA[acyl-carrier-protein] transferase | acyl carrier protein + isobutyryl-CoA(4-) <-> 2-methylpropionyl-ACP,isobutyryl-ACP + CoA | cytosol | 2.3.1.180 | L960_RS01495 | -
14-methyl-pentadecanoyl-ACP[acyl-carrier-protein] transferase | 14-methyl-pentadecanoyl-ACP + CoA <-> acyl carrier protein + fa6coa,Iso-C16:0 CoA Isohexadecanoyl-CoA | cytosol | 2.3.1.180 | L960_RS01495 | -
15-methyl-hexa-decanoyl-ACP[acyl-carrier-protein] transferase | 15-methyl-hexa-decanoyl-ACP + CoA <-> acyl carrier protein + fa11coa, Iso-C17:0 CoA Isoheptadecanoyl-CoA | cytosol | 2.3.1.180 | L960_RS01495 | -
13-methyl-tetra-decanoyl-ACP[acyl-carrier-protein] transferase | 13-methyl-tetra-decanoyl-ACP + CoA <-> acyl carrier protein + fa3coa,Iso-C15:0 CoA Isopentadecanoyl-CoA | cytosol | 2.3.1.180 | L960_RS01495 | -
12-methyl-tridecanoyl-ACP[acyl-carrier-protein] transferase | 12-methyl-tridecanoyl-ACP + CoA <-> acyl carrier protein + fa1coa,Iso-C14:0 CoA Isotetradecanoyl-CoA | cytosol | 2.3.1.180 | L960_RS01495 | -
3-methylbutanoyl-CoA[acyl-carrier-protein] transferase | acyl carrier protein + Isovaleryl-CoA <-> 3-methylbutanoyl-ACP,isovaleryl-ACP + CoA | cytosol | 2.3.1.180 | L960_RS01495 | -
hexadecanoyl-ACP[acyl-carrier-protein] transferase | CoA + Palmitoyl-ACP (n-C16:0ACP) <-> acyl carrier protein + Palmitoyl-CoA (n-C16:0CoA) | cytosol | 2.3.1.180 | L960_RS01495 | -
stearyl-ACP[acyl-carrier-protein] transferase | CoA + Octadecanoyl-ACP (n-C18:0ACP) <-> acyl carrier protein + Stearoyl-CoA (n-C18:0CoA) | cytosol | 2.3.1.180 | L960_RS01495 | -
tetradecanoyl-ACP[acyl-carrier-protein] transferase | CoA + Myristoyl-ACP (n-C14:0ACP) <-> acyl carrier protein + Tetradecanoyl-CoA (n-C14:0CoA) | cytosol | 2.3.1.180 | L960_RS01495 | -
myristoyl-1-acylglycerol-3-phosphate O-acyltransferase | 1-tetradecanoyl-sn-glycerol 3-phosphate + Tetradecanoyl-CoA (n-C14:0CoA) -> CoA + 1,2-ditetradecanoyl-sn-glycerol 3-phosphate | cytosol | 2.3.1.51 | L960_RS19320 or WP_000965712.1 | -
CDP-diacylglycerol synthetase (n-C14:0) | CTP + H+ + 1,2-ditetradecanoyl-sn-glycerol 3-phosphate -> CDP-1,2-ditetradecanoylglycerol + Diphosphate | cytosol | 2.7.7.41 | L960_RS10925 or WP_000922446.1 or L960_RS03245 | -
CDP-Diacylglycerol pyrophostatase (n-C14:0) | CDP-1,2-ditetradecanoylglycerol + H2O -> CMP + 2 H+ + 1,2-ditetradecanoyl-sn-glycerol 3-phosphate | cytosol | 3.6.1.26 | L960_RS14530 or WP_000708994.1 | -
Phosphatidylglycerol synthase (n-C14:0) | CDP-1,2-ditetradecanoylglycerol + Glycerol 3-phosphate -> CMP + H+ + Phosphatidylglycerophosphate (ditetradecanoyl, n-C14:0) | cytosol | 2.7.8.5 | L960_RS03240 or L960_RS06060 or WP_001160187.1 | -
phosphatidylglycerol phosphate phosphatase (n-C14:0) | H2O + Phosphatidylglycerophosphate (ditetradecanoyl, n-C14:0) -> Phosphatidylglycerol (ditetradecanoyl, n-C14:0) + phosphate | cytosol | 3.1.3.27 | (L960_RS09760 or WP_000154044.1) or (L960_RS02720 or WP_001256538.1) | -
myristoyl-cardiolipin synthase | 2 Phosphatidylglycerol (ditetradecanoyl, n-C14:0) <-> cardiolipin (tetratetradecanoyl, n-C14:0) + Glycerol | cytosol | 2.7.8.- | L960_RS07755 or L960_RS02550 | -
palmitoyl-cardiolipin synthase | 2 Phosphatidylglycerol (dihexadecanoyl, n-C16:0) <-> cardiolipin (tetrahexadecanoyl, n-C16:0) + Glycerol | cytosol | 2.7.8.- | L960_RS02550 or L960_RS07755 | -
stearoyl-cardiolipin synthase | 2 Phosphatidylglycerol (dioctadecanoyl, n-C18:0) <-> cardiolipin (tetraoctadecanoyl, n-C18:0) + Glycerol | cytosol | 2.7.8.- | L960_RS07755 or L960_RS02550 | -
anteisopentadecanoyl-cardiolipin synthase | 2 Phosphatidylglycerol (12-methyl-tetradecanoyl, anteiso-C15) <-> cardiolipin (12-methyl-tetradecanoyl, anteiso-C15) + Glycerol | cytosol | 2.7.8.- | L960_RS02550 or L960_RS07755 | -
anteisoheptadecanoyl-cardiolipin synthase | 2 Phosphatidylglycerol (14-methyl-hexadecanoyl, anteiso-C17) <-> cardiolipin (14-methyl-hexadecanoyl, anteiso-C17) + Glycerol | cytosol | 2.7.8.- | L960_RS07755 or L960_RS02550 | -
isotetradecanoyl-cardiolipin synthase | 2 Phosphatidylglycerol (12-methyltridecanoyl, iso-C14) <-> cardiolipin (12-methyl-tridecanoyl, iso-C14) + Glycerol | cytosol | 2.7.8.- | L960_RS07755 or L960_RS02550 | -
isopentadecanoyl-cardiolipin synthase | 2 Phosphatidylglycerol (13-methyltetradecanoyl, iso-C15) <-> cardiolipin (13-methyl-tetradecanoyl, iso-C15) + Glycerol | cytosol | 2.7.8.- | L960_RS07755 or L960_RS02550 | -
isohexadecanoyl-cardiolipin synthase | 2 Phosphatidylglycerol (14-methylpentadecanoyl, iso-C16) <-> cardiolipin (14-methyl-pentadecanoyl, iso-C16) + Glycerol | cytosol | 2.7.8.- | L960_RS07755 or L960_RS02550 | -
isoheptadecanoyl-cardiolipin synthase | 2 Phosphatidylglycerol (15-methyl-hexadecanoyl, iso-C17) <-> cardiolipin (15-methyl-hexadecanoyl, iso-C17) + Glycerol | cytosol | 2.7.8.- | L960_RS07755 or L960_RS02550 | -
Glycerol dehydrogenase | Glycerol + NAD+ -> glycerone + H+ + NADH | cytosol | 1.1.1.6 | (L960_RS14355 or L960_RS08710 or WP_000374004.1) or (WP_000374004.1 or L960_RS08710 or L960_RS14355) | -
Glycerol Kinase | ATP + Glycerol -> ADP + Glycerol 3-phosphate + H+ | cytosol | 2.7.1.30 | WP_000136788.1 or L960_RS14490 | -
glycerol-3-phosphate acyltransferase (C12:0) | Dodecanoyl-ACP (n-C12:0ACP) + Glycerol 3-phosphate -> 1-acyl-sn-glycerol 3-phosphate(2-) + acyl carrier protein | cytosol | 2.3.1.15 | (WP_001272796.1 or L960_RS13835) or (L960_RS19115 and L960_RS01485) | -
1-tetradecanoyl-sn-glycerol 3-phosphate O-acyltransferase (n-C12:0) | 1-acyl-sn-glycerol 3-phosphate(2-) + Dodecanoyl-ACP (n-C12:0ACP) -> acyl carrier protein + 1,2-didodecanoyl-sn-glycerol 3-phosphate | cytosol | 2.3.1.51 | WP_000965712.1 or L960_RS19320 | -
CDP-diacylglycerol synthetase (n-C12:0) | CTP + H+ + 1,2-didodecanoyl-sn-glycerol 3-phosphate -> CDP-1,2-didodecanoylglycerol + Diphosphate | cytosol | 2.7.7.41 | L960_RS03245 or WP_000922446.1 or L960_RS10925 | -
CDP-Diacylglycerol pyrophostatase (n-C12:0) | CDP-1,2-didodecanoylglycerol + H2O -> CMP + 2 H+ + 1,2-didodecanoyl-sn-glycerol 3-phosphate | cytosol | 3.6.1.26 | WP_000708994.1 or L960_RS14530 | -
Phosphatidylglycerol synthase (n-C12:0) | CDP-1,2-didodecanoylglycerol + Glycerol 3-phosphate -> CMP + H+ + Phosphatidylglycerophosphate (didodecanoyl, n-C12:0) | cytosol | 2.7.8.5 | L960_RS03240 or WP_001160187.1 or L960_RS06060 | -
phosphatidylglycerol phosphate phosphatase (n-C14:0) | H2O + Phosphatidylglycerophosphate (didodecanoyl, n-C12:0) -> Phosphatidylglycerol (didodecanoyl, n-C12:0) + phosphate | cytosol | 3.1.3.27 | (WP_000154044.1 or L960_RS09760) or (L960_RS02720 or WP_001256538.1) | -
Phosphatidylserine syntase (n-C12:0) | CDP-1,2-didodecanoylglycerol + L-serine -> CMP + H+ + phosphatidylserine (didodecanoyl, n-C12:0) | cytosol | 2.7.8.8 | L960_RS21710 | -
Phosphatidylserine decarboxylase (n-C12:0) | H+ + phosphatidylserine (didodecanoyl, n-C12:0) -> CO2 + phosphatidylethanolamine (didodecanoyl, n-C12:0) | cytosol | 4.1.1.65 | L960_RS13165 | -
Lysophospholipase L1 (2-acylglycerophosphotidate, n-C12:0) | 1-acyl-sn-glycerol 3-phosphate(2-) + H2O -> laurate + Glycerol 3-phosphate + H+ | cytosol | 3.1.1.5 | WP_000487654.1 or L960_RS15025 | -
glycerol-3-phosphate acyltransferase (C14:0) | Glycerol 3-phosphate + Myristoyl-ACP (n-C14:0ACP) -> 1-tetradecanoyl-sn-glycerol 3-phosphate + acyl carrier protein | cytosol | 2.3.1.15 | (WP_001272796.1 or L960_RS13835) or (L960_RS19115 and L960_RS01485) | -
1-tetradecanoyl-sn-glycerol 3-phosphate O-acyltransferase (n-C14:0) | 1-tetradecanoyl-sn-glycerol 3-phosphate + Myristoyl-ACP (n-C14:0ACP) -> acyl carrier protein + 1,2-ditetradecanoyl-sn-glycerol 3-phosphate | cytosol | 2.3.1.51 | WP_000965712.1 or L960_RS19320 | -
Lysophospholipase L1 (2-acylglycerophosphotidate, n-C14:0) | 1-tetradecanoyl-sn-glycerol 3-phosphate + H2O -> Glycerol 3-phosphate + H+ + tetradecanoate (n-C14:0) | cytosol | 3.1.1.5 | WP_000487654.1 or L960_RS15025 | -
glycerol-3-phosphate acyltransferase (C14:1) | Glycerol 3-phosphate + cis-tetradec-7-enoyl-[acyl-carrier protein] (n-C14:1) -> 1-tetradec-7-enoyl-sn-glycerol 3-phosphate + acyl carrier protein | cytosol | 2.3.1.15 | (WP_001272796.1 or L960_RS13835) or (L960_RS01485 and L960_RS19115) | -
1-tetradec-7-enoyl-sn-glycerol 3-phosphate O-acyltransferase (n-C14:1) | 1-tetradec-7-enoyl-sn-glycerol 3-phosphate + cis-tetradec-7-enoyl-[acyl-carrier protein] (n-C14:1) -> acyl carrier protein + 1,2-ditetradec-7-enoyl-sn-glycerol 3-phosphate | cytosol | 2.3.1.51 | L960_RS19320 or WP_000965712.1 | -
CDP-diacylglycerol synthetase (n-C14:1) | CTP + H+ + 1,2-ditetradec-7-enoyl-sn-glycerol 3-phosphate -> CDP-1,2-ditetradec-7-enoylglycerol + Diphosphate | cytosol | 2.7.7.41 | L960_RS10925 or WP_000922446.1 or L960_RS03245 | -
CDP-Diacylglycerol pyrophostatase (n-C14:1) | CDP-1,2-ditetradec-7-enoylglycerol + H2O -> CMP + 2 H+ + 1,2-ditetradec-7-enoyl-sn-glycerol 3-phosphate | cytosol | 3.6.1.26 | WP_000708994.1 or L960_RS14530 | -
Phosphatidylglycerol synthase (n-C14:1) | CDP-1,2-ditetradec-7-enoylglycerol + Glycerol 3-phosphate -> CMP + H+ + Phosphatidylglycerophosphate (ditetradec-7-enoyl, n-C14:1) | cytosol | 2.7.8.5 | WP_001160187.1 or L960_RS06060 or L960_RS03240 | -
phosphatidylglycerol phosphate phosphatase (n-C14:1) | H2O + Phosphatidylglycerophosphate (ditetradec-7-enoyl, n-C14:1) -> Phosphatidylglycerol (ditetradec-7-enoyl, n-C14:1) + phosphate | cytosol | 3.1.3.27 | (WP_000154044.1 or L960_RS09760) or (WP_001256538.1 or L960_RS02720) | -
Phosphatidylserine syntase (n-C14:1) | CDP-1,2-ditetradec-7-enoylglycerol + L-serine -> CMP + H+ + phosphatidylserine (ditetradec-7-enoyl, n-C14:1) | cytosol | 2.7.8.8 | L960_RS21710 | -
Phosphatidylserine decarboxylase (n-C14:1) | H+ + phosphatidylserine (ditetradec-7-enoyl, n-C14:1) -> CO2 + phosphatidylethanolamine (ditetradec-7-enoyl, n-C14:1) | cytosol | 4.1.1.65 | L960_RS13165 | -
Lysophospholipase L1 (2-acylglycerophosphotidate, n-C14:1) | 1-tetradec-7-enoyl-sn-glycerol 3-phosphate + H2O -> Glycerol 3-phosphate + H+ + tetradecenoate (n-C14:1) | cytosol | 3.1.1.5 | WP_000487654.1 or L960_RS15025 | -
glycerol-3-phosphate acyltransferase (C16:0) | Glycerol 3-phosphate + Palmitoyl-ACP (n-C16:0ACP) -> 1-hexadecanoyl-sn-glycerol 3-phosphate + acyl carrier protein | cytosol | 2.3.1.15 | (L960_RS13835 or WP_001272796.1) or (L960_RS01485 and L960_RS19115) | -
palmitoyl-1-acylglycerol-3-phosphate O-acyltransferase | 1-hexadecanoyl-sn-glycerol 3-phosphate + Palmitoyl-CoA (n-C16:0CoA) -> CoA + 1,2-dihexadecanoyl-sn-glycerol 3-phosphate | cytosol | 2.3.1.51 | WP_000965712.1 or L960_RS19320 | -
CDP-diacylglycerol synthetase (n-C16:0) | CTP + H+ + 1,2-dihexadecanoyl-sn-glycerol 3-phosphate -> CDP-1,2-dihexadecanoylglycerol + Diphosphate | cytosol | 2.7.7.41 | WP_000922446.1 or L960_RS03245 or L960_RS10925 | -
CDP-Diacylglycerol pyrophostatase (n-C16:0) | CDP-1,2-dihexadecanoylglycerol + H2O -> CMP + 2 H+ + 1,2-dihexadecanoyl-sn-glycerol 3-phosphate | cytosol | 3.6.1.26 | WP_000708994.1 or L960_RS14530 | -
Phosphatidylglycerol synthase (n-C16:0) | CDP-1,2-dihexadecanoylglycerol + Glycerol 3-phosphate -> CMP + H+ + Phosphatidylglycerophosphate (dihexadecanoyl, n-C16:0) | cytosol | 2.7.8.5 | WP_001160187.1 or L960_RS06060 or L960_RS03240 | -
phosphatidylglycerol phosphate phosphatase (n-C16:0) | H2O + Phosphatidylglycerophosphate (dihexadecanoyl, n-C16:0) -> Phosphatidylglycerol (dihexadecanoyl, n-C16:0) + phosphate | cytosol | 3.1.3.27 | (L960_RS09760 or WP_000154044.1) or (L960_RS02720 or WP_001256538.1) | -
Phosphatidylserine syntase (n-C16:0) | CDP-1,2-dihexadecanoylglycerol + L-serine -> CMP + H+ + phosphatidylserine (dihexadecanoyl, n-C16:0) | cytosol | 2.7.8.8 | L960_RS21710 | -
Phosphatidylserine decarboxylase (n-C16:0) | H+ + phosphatidylserine (dihexadecanoyl, n-C16:0) -> CO2 + phosphatidylethanolamine (dihexadecanoyl, n-C16:0) | cytosol | 4.1.1.65 | L960_RS13165 | -
1-hexadecanoyl-sn-glycerol 3-phosphate O-acyltransferase (n-C16:0) | 1-hexadecanoyl-sn-glycerol 3-phosphate + Palmitoyl-ACP (n-C16:0ACP) -> acyl carrier protein + 1,2-dihexadecanoyl-sn-glycerol 3-phosphate | cytosol | 2.3.1.51 | WP_000965712.1 or L960_RS19320 | -
Lysophospholipase L1 (2-acylglycerophosphotidate, n-C16:0) | 1-hexadecanoyl-sn-glycerol 3-phosphate + H2O -> Glycerol 3-phosphate + H+ + Hexadecanoate (n-C16:0) | cytosol | 3.1.1.5 | L960_RS15025 or WP_000487654.1 | -
glycerol-3-phosphate acyltransferase (C16:1) | Glycerol 3-phosphate + cis-hexadec-9-enoyl-[acyl-carrier protein] (n-C16:1) -> 1-hexadec-9-enoyl-sn-glycerol 3-phosphate + acyl carrier protein | cytosol | 2.3.1.15 | (WP_001272796.1 or L960_RS13835) or (L960_RS19115 and L960_RS01485) | -
1-hexadec-7-enoyl-sn-glycerol 3-phosphate O-acyltransferase (n-C16:1) | 1-hexadec-9-enoyl-sn-glycerol 3-phosphate + cis-hexadec-9-enoyl-[acyl-carrier protein] (n-C16:1) -> acyl carrier protein + 1,2-dihexadec-9-enoyl-sn-glycerol 3-phosphate | cytosol | 2.3.1.51 | L960_RS19320 or WP_000965712.1 | -
CDP-diacylglycerol synthetase (n-C16:1) | CTP + H+ + 1,2-dihexadec-9-enoyl-sn-glycerol 3-phosphate -> CDP-1,2-dihexadec-9-enoylglycerol + Diphosphate | cytosol | 2.7.7.41 | WP_000922446.1 or L960_RS03245 or L960_RS10925 | -
CDP-Diacylglycerol pyrophostatase (n-C16:1) | CDP-1,2-dihexadec-9-enoylglycerol + H2O -> CMP + 2 H+ + 1,2-dihexadec-9-enoyl-sn-glycerol 3-phosphate | cytosol | 3.6.1.26 | L960_RS14530 or WP_000708994.1 | -
Phosphatidylglycerol synthase (n-C16:1) | CDP-1,2-dihexadec-9-enoylglycerol + Glycerol 3-phosphate -> CMP + H+ + Phosphatidylglycerophosphate (dihexadec-9-enoyl, n-C16:1) | cytosol | 2.7.8.5 | L960_RS06060 or WP_001160187.1 or L960_RS03240 | -
phosphatidylglycerol phosphate phosphatase (n-C16:1) | H2O + Phosphatidylglycerophosphate (dihexadec-9-enoyl, n-C16:1) -> Phosphatidylglycerol (dihexadec-9-enoyl, n-C16:1) + phosphate | cytosol | 3.1.3.27 | (L960_RS09760 or WP_000154044.1) or (L960_RS02720 or WP_001256538.1) | -
Phosphatidylserine syntase (n-C16:1) | CDP-1,2-dihexadec-9-enoylglycerol + L-serine -> CMP + H+ + phosphatidylserine (dihexadec-9-enoyl, n-C16:1) | cytosol | 2.7.8.8 | L960_RS21710 | -
Phosphatidylserine decarboxylase (n-C16:1) | H+ + phosphatidylserine (dihexadec-9-enoyl, n-C16:1) -> CO2 + phosphatidylethanolamine (dihexadec-9enoyl, n-C16:1) | cytosol | 4.1.1.65 | L960_RS13165 | -
Lysophospholipase L1 (2-acylglycerophosphotidate, n-C16:1) | 1-hexadec-9-enoyl-sn-glycerol 3-phosphate + H2O -> Glycerol 3-phosphate + H+ + Hexadecenoate (n-C16:1) | cytosol | 3.1.1.5 | L960_RS15025 or WP_000487654.1 | -
glycerol-3-phosphate acyltransferase (C18:0) | Glycerol 3-phosphate + Octadecanoyl-ACP (n-C18:0ACP) -> 1-octadecanoyl-sn-glycerol 3-phosphate + acyl carrier protein | cytosol | 2.3.1.15 | (WP_001272796.1 or L960_RS13835) or (L960_RS19115 and L960_RS01485) | -
stearoyl-1-acylglycerol-3-phosphate O-acyltransferase | 1-octadecanoyl-sn-glycerol 3-phosphate + Stearoyl-CoA (n-C18:0CoA) -> CoA + 1,2-dioctadecanoyl-sn-glycerol 3-phosphate | cytosol | 2.3.1.51 | WP_000965712.1 or L960_RS19320 | -
CDP-diacylglycerol synthetase (n-C18:0) | CTP + H+ + 1,2-dioctadecanoyl-sn-glycerol 3-phosphate -> CDP-1,2-dioctadecanoylglycerol + Diphosphate | cytosol | 2.7.7.41 | L960_RS10925 or WP_000922446.1 or L960_RS03245 | -
CDP-Diacylglycerol pyrophostatase (n-C18:0) | CDP-1,2-dioctadecanoylglycerol + H2O -> CMP + 2 H+ + 1,2-dioctadecanoyl-sn-glycerol 3-phosphate | cytosol | 3.6.1.26 | L960_RS14530 or WP_000708994.1 | -
Phosphatidylglycerol synthase (n-C18:0) | CDP-1,2-dioctadecanoylglycerol + Glycerol 3-phosphate -> CMP + H+ + Phosphatidylglycerophosphate (dioctadecanoyl, n-C18:0) | cytosol | 2.7.8.5 | L960_RS03240 or L960_RS06060 or WP_001160187.1 | -
phosphatidylglycerol phosphate phosphatase (n-C18:0) | H2O + Phosphatidylglycerophosphate (dioctadecanoyl, n-C18:0) -> Phosphatidylglycerol (dioctadecanoyl, n-C18:0) + phosphate | cytosol | 3.1.3.27 | (L960_RS09760 or WP_000154044.1) or (WP_001256538.1 or L960_RS02720) | -
Phosphatidylserine syntase (n-C18:0) | CDP-1,2-dioctadecanoylglycerol + L-serine -> CMP + H+ + phosphatidylserine (dioctadecanoyl, n-C18:0) | cytosol | 2.7.8.8 | L960_RS21710 | -
Phosphatidylserine decarboxylase (n-C18:0) | H+ + phosphatidylserine (dioctadecanoyl, n-C18:0) -> CO2 + phosphatidylethanolamine (dioctadecanoyl, n-C18:0) | cytosol | 4.1.1.65 | L960_RS13165 | -
1-octadecanoyl-sn-glycerol 3-phosphate O-acyltransferase (n-C18:0) | 1-octadecanoyl-sn-glycerol 3-phosphate + Octadecanoyl-ACP (n-C18:0ACP) -> acyl carrier protein + 1,2-dioctadecanoyl-sn-glycerol 3-phosphate | cytosol | 2.3.1.51 | WP_000965712.1 or L960_RS19320 | -
Lysophospholipase L1 (2-acylglycerophosphotidate, n-C18:0) | 1-octadecanoyl-sn-glycerol 3-phosphate + H2O -> Glycerol 3-phosphate + H+ + octadecanoate (n-C18:0) | cytosol | 3.1.1.5 | L960_RS15025 or WP_000487654.1 | -
glycerol-3-phosphate acyltransferase (C18:1) | Glycerol 3-phosphate + cis-octadec-11-enoyl-[acyl-carrier protein] (n-C18:1) -> 1-octadec-11-enoyl-sn-glycerol 3-phosphate + acyl carrier protein | cytosol | 2.3.1.15 | (WP_001272796.1 or L960_RS13835) or (L960_RS01485 and L960_RS19115) | -
1-octadec-7-enoyl-sn-glycerol 3-phosphate O-acyltransferase (n-C18:1) | 1-octadec-11-enoyl-sn-glycerol 3-phosphate + cis-octadec-11-enoyl-[acyl-carrier protein] (n-C18:1) -> acyl carrier protein + 1,2-dioctadec-11-enoyl-sn-glycerol 3-phosphate | cytosol | 2.3.1.51 | L960_RS19320 or WP_000965712.1 | -
CDP-diacylglycerol synthetase (n-C18:1) | CTP + H+ + 1,2-dioctadec-11-enoyl-sn-glycerol 3-phosphate -> CDP-1,2-dioctadec-11-enoylglycerol + Diphosphate | cytosol | 2.7.7.41 | WP_000922446.1 or L960_RS03245 or L960_RS10925 | -
CDP-Diacylglycerol pyrophostatase (n-C18:1) | CDP-1,2-dioctadec-11-enoylglycerol + H2O -> CMP + 2 H+ + 1,2-dioctadec-11-enoyl-sn-glycerol 3-phosphate | cytosol | 3.6.1.26 | L960_RS14530 or WP_000708994.1 | -
Phosphatidylglycerol synthase (n-C18:1) | CDP-1,2-dioctadec-11-enoylglycerol + Glycerol 3-phosphate -> CMP + H+ + Phosphatidylglycerophosphate (dioctadec-11-enoyl, n-C18:1) | cytosol | 2.7.8.5 | L960_RS06060 or WP_001160187.1 or L960_RS03240 | -
phosphatidylglycerol phosphate phosphatase (n-C18:1) | H2O + Phosphatidylglycerophosphate (dioctadec-11-enoyl, n-C18:1) -> Phosphatidylglycerol (dioctadec-11-enoyl, n-C18:1) + phosphate | cytosol | 3.1.3.27 | (WP_000154044.1 or L960_RS09760) or (L960_RS02720 or WP_001256538.1) | -
Phosphatidylserine syntase (n-C18:1) | CDP-1,2-dioctadec-11-enoylglycerol + L-serine -> CMP + H+ + phosphatidylserine (dioctadec-11-enoyl, n-C18:1) | cytosol | 2.7.8.8 | L960_RS21710 | -
Phosphatidylserine decarboxylase (n-C18:1) | H+ + phosphatidylserine (dioctadec-11-enoyl, n-C18:1) -> CO2 + phosphatidylethanolamine (dioctadec-11-enoyl, n-C18:1) | cytosol | 4.1.1.65 | L960_RS13165 | -
Lysophospholipase L1 (2-acylglycerophosphotidate, n-C18:1) | 1-octadec-11-enoyl-sn-glycerol 3-phosphate + H2O -> Glycerol 3-phosphate + H+ + octadecenoate (n-C18:1) | cytosol | 3.1.1.5 | WP_000487654.1 or L960_RS15025 | -
anteisopentadecanoyl-glycerol-3-phosphate O-acyltransferase | fa4coa,Anteiso-C15:0 CoA Anteisopentadecanoyl-CoA + Glycerol 3-phosphate + H+ -> 1-anteisopentadecanoyl-sn-glycerol 3-phosphate (12-methyl-tetradecanoyl, anteiso-C15) + CoA | cytosol | 2.3.1.15 | (WP_001272796.1 or L960_RS13835) or (L960_RS19115 and L960_RS01485) | -
anteisopentadecanoyl-1-acylglycerol-3-phosphate O-acyltransferase | 1-anteisopentadecanoyl-sn-glycerol 3-phosphate (12-methyl-tetradecanoyl, anteiso-C15) + fa4coa,Anteiso-C15:0 CoA Anteisopentadecanoyl-CoA -> CoA + H+ + 1,2-dianteisopentadecanoyl-sn-glycerol 3-phosphate (12-methyl-tetradecanoyl, anteiso-C15) | cytosol | 2.3.1.51 | L960_RS19320 or WP_000965712.1 | -
anteisopentadecanoyl-phosphatidate cytidylyltransferase | CTP + H+ + 1,2-dianteisopentadecanoyl-sn-glycerol 3-phosphate (12-methyl-tetradecanoyl, anteiso-C15) -> CDP-1,2-dianteisopentadecanoylglycerol (12-methyl-tetradecanoyl, anteiso-C15) + Diphosphate | cytosol | 2.7.7.41 | WP_000922446.1 or L960_RS03245 or L960_RS10925 | -
anteisopentadecanoyl-CDPdiacylglycerolsn-glycerol-3-phosphate 3-phosphatidyltransferase | CDP-1,2-dianteisopentadecanoylglycerol (12-methyl-tetradecanoyl, anteiso-C15) + Glycerol 3-phosphate -> CMP + H+ + Phosphatidylglycerophosphate (12-methyl-tetradecanoyl, anteiso-C15) | cytosol | 2.7.8.5 | L960_RS03240 or L960_RS06060 or WP_001160187.1 | -
anteisopentadecanoyl-Phosphatidylglycerophosphate phosphohydrolase | H2O + Phosphatidylglycerophosphate (12-methyl-tetradecanoyl, anteiso-C15) -> Phosphatidylglycerol (12-methyl-tetradecanoyl, anteiso-C15) + phosphate | cytosol | 3.1.3.27 | (L960_RS09760 or WP_000154044.1) or (L960_RS02720 or WP_001256538.1) | -
anteisopentadecanoyl-CDPdiacylglycerol-serine O-phosphatidyltransferase | CDP-1,2-dianteisopentadecanoylglycerol (12-methyl-tetradecanoyl, anteiso-C15) + L-serine -> CMP + H+ + Phosphatidylserine (12-methyl-tetradecanoyl, anteiso-C15) | cytosol | 2.7.8.8 | L960_RS21710 | -
anteisopentadecanoyl-phosphatidylserine decarboxylase | H+ + Phosphatidylserine (12-methyl-tetradecanoyl, anteiso-C15) -> CO2 + Phosphatidylethanolamine (12-methyl-tetradecanoyl, anteiso-C15) | cytosol | 4.1.1.65 | L960_RS13165 | -
anteisoheptadecanoyl-glycerol-3-phosphate O-acyltransferase | fa12coa,Anteiso-C17:0 CoA Anteisoheptadecanoyl-CoA + Glycerol 3-phosphate -> 1-anteisoheptadecanoyl-sn-glycerol 3-phosphate (14-methyl-hexadecanoyl, anteiso-C17) + CoA | cytosol | 2.3.1.15 | (WP_001272796.1 or L960_RS13835) or (L960_RS19115 and L960_RS01485) | -
anteisoheptadecanoyl-1-acylglycerol-3-phosphate O-acyltransferase | 1-anteisoheptadecanoyl-sn-glycerol 3-phosphate (14-methyl-hexadecanoyl, anteiso-C17) + fa12coa,Anteiso-C17:0 CoA Anteisoheptadecanoyl-CoA -> CoA + 1,2-dianteisoheptadecanoyl-sn-glycerol 3-phosphate (14-methyl-hexadecanoyl, anteiso-C17) | cytosol | 2.3.1.51 | L960_RS19320 or WP_000965712.1 | -
anteisoheptadecanoyl-phosphatidate cytidylyltransferase | CTP + H+ + 1,2-dianteisoheptadecanoyl-sn-glycerol 3-phosphate (14-methyl-hexadecanoyl, anteiso-C17) -> CDP-1,2-dianteisoheptadecanoylglycerol (14-methyl-hexadecanoyl, anteiso-C17) + Diphosphate | cytosol | 2.7.7.41 | L960_RS10925 or L960_RS03245 or WP_000922446.1 | -
anteisoheptadecanoyl-CDPdiacylglycerolsn-glycerol-3-phosphate 3-phosphatidyltransferase | CDP-1,2-dianteisoheptadecanoylglycerol (14-methyl-hexadecanoyl, anteiso-C17) + Glycerol 3-phosphate -> CMP + H+ + Phosphatidylglycerophosphate (14-methyl-hexadecanoyl, anteiso-C17) | cytosol | 2.7.8.5 | L960_RS03240 or L960_RS06060 or WP_001160187.1 | -
anteisoheptadecanoyl-Phosphatidylglycerophosphate phosphohydrolase | H2O + Phosphatidylglycerophosphate (14-methyl-hexadecanoyl, anteiso-C17) -> Phosphatidylglycerol (14-methyl-hexadecanoyl, anteiso-C17) + phosphate | cytosol | 3.1.3.27 | (L960_RS09760 or WP_000154044.1) or (L960_RS02720 or WP_001256538.1) | -
anteisoheptadecanoyl-CDPdiacylglycerol-serine O-phosphatidyltransferase | CDP-1,2-dianteisoheptadecanoylglycerol (14-methyl-hexadecanoyl, anteiso-C17) + L-serine -> CMP + H+ + Phosphatidylserine (14-methyl-hexadecanoyl, anteiso-C17) | cytosol | 2.7.8.8 | L960_RS21710 | -